One subsystem of 1950488.0 (lanl/friendlyNets), a genome-scale metabolic model of Bacteroidales bacterium UBA3543: 3 reactions.
The model file names no subsystems; reactions are grouped by the subsystem or pathway that their identifiers have in BiGG, VMH, KEGG or MetaCyc, so a group may be only a fragment of its pathway.

reaction | equation | compartment | EC | gene rule | PMID
RXN-9277 | NADPH + O2 + H+ + 3-Octaprenyl-4-hydroxybenzoate -> 3,4-dihydroxy-5-all-trans-octaprenylbenzoate + H2O + NADP | cytosol | 1.14.13.- | - | -
3-octaprenyl-4,5-dihydroxybenzoate methyltransferase | S-Adenosyl-L-methionine + 3,4-dihydroxy-5-all-trans-octaprenylbenzoate -> S-Adenosyl-homocysteine + H+ + 3-(3,7,11,15,19,23-octamethyltetracosa-2,6,10,14,18,22-hexaenyl) -4-hydroxy-5-methoxy-benzoic acid | cytosol | 2.1.1.114 | - | -
RXN-9283 | 3-(3,7,11,15,19,23-octamethyltetracosa-2,6,10,14,18,22-hexaenyl) -4-hydroxy-5-methoxy-benzoic acid + H+ -> CO2 + 2-Octaprenyl-6-methoxyphenol | cytosol | 4.1.1.- | - | -

Subsystem: ubiquinol-8 biosynthesis (eukaryotic)